Squalene and cholesterol synthesis in an organism or community that the file does not name
Subsystem of Skeletal Muscle ['T3(81427)'] (ACabbia/tissueModels-distance), a genome-scale metabolic model of an organism or community that the file does not name. It holds 4 reactions and 4 genes.
The model file names no subsystems; reactions are grouped by the subsystem or pathway that their identifiers have in BiGG, VMH, KEGG or MetaCyc, so a group may be only a fragment of its pathway.

- desmosterol + H+ + NADPH(4-) → cholesterol + NADP(3-) in the endoplasmic reticulum. Desmosterol reductase, encoded by HGNC:2859.
- ATP(4-) + (R)-mevalonate → (R)-5-phosphonatomevalonate(3-) + ADP(3-) + H+ in the cytoplasm. mevalonate kinase (atp) cytosol, encoded by HGNC:7530.
- (R)-5-phosphonatomevalonate(3-) + ATP(4-) → (R)-5-diphosphomevalonic acid + ADP(3-) in the cytoplasm. phosphomevalonate kinase, cytosol, encoded by HGNC:9141.
- (R)-5-diphosphomevalonic acid + ATP(4-) → ADP(3-) + CO2 + isopentenyl diphosphate(3-) + phosphate in the cytoplasm. diphosphomevalonate decarboxylase, cytosol, encoded by HGNC:7529.